Pathway: Biosynthesis of secondary metabolites - Candidatus Carsonella ruddii DC
KEGG pathway cri01110
Organism: Candidatus Carsonella ruddii DC (Prokaryotes > Bacteria > other Gammaproteobacteria > Carsonella)
Genes are placed on KEGG's reference pathway by orthology. The organism may not use every step.
Class: Pathway map

Tryptophan biosynthesis, chorismate => tryptophan (module M00023, complete in this genome)
Step 1: Chorismate <=> Anthranilate. Chorismate + Ammonia <=> Anthranilate + Pyruvate + H2O (R00985, EC 4.1.3.27). Catalysed by anthranilate synthase component I: trpE (CRDC_00230); anthranilate synthase component II: trpG (CRDC_00235). Alternatively: Chorismate + L-Glutamine <=> Anthranilate + Pyruvate + L-Glutamate (R00986, EC 4.1.3.27). Catalysed by anthranilate synthase component I: trpE; anthranilate synthase component II: trpG.
Step 2: Anthranilate <=> N-(5-Phospho-D-ribosyl)anthranilate. N-(5-Phospho-D-ribosyl)anthranilate + Diphosphate <=> Anthranilate + 5-Phospho-alpha-D-ribose 1-diphosphate (R01073, EC 2.4.2.18). Catalysed by anthranilate phosphoribosyltransferase: trpD (CRDC_00240).
Step 3: N-(5-Phospho-D-ribosyl)anthranilate <=> 1-(2-Carboxyphenylamino)-1-deoxy-D-ribulose 5-phosphate (R03509, EC 5.3.1.24). Catalysed by phosphoribosylanthranilate isomerase: trpF (CRDC_00525).
Step 4: 1-(2-Carboxyphenylamino)-1-deoxy-D-ribulose 5-phosphate <=> Indoleglycerol phosphate. 1-(2-Carboxyphenylamino)-1-deoxy-D-ribulose 5-phosphate <=> Indoleglycerol phosphate + CO2 + H2O (R03508, EC 4.1.1.48). Catalysed by indole-3-glycerol phosphate synthase: trpC (CRDC_00245).
Step 5: Indoleglycerol phosphate <=> L-Tryptophan. L-Serine + Indoleglycerol phosphate <=> L-Tryptophan + D-Glyceraldehyde 3-phosphate + H2O (R02722, EC 4.2.1.20). Catalysed by tryptophan synthase alpha chain: trpA (CRDC_00710); tryptophan synthase beta chain: trpB (CRDC_00715).

Leucine biosynthesis, 2-oxoisovalerate => 2-oxoisocaproate (module M00432, complete in this genome)
Step 1: 3-Methyl-2-oxobutanoic acid + Acetyl-CoA <=> alpha-Isopropylmalate. alpha-Isopropylmalate + CoA <=> Acetyl-CoA + 3-Methyl-2-oxobutanoic acid + H2O (R01213, EC 2.3.3.13). Catalysed by 2-isopropylmalate synthase: leuA (CRDC_00495).
Step 2: alpha-Isopropylmalate <=> (2R,3S)-3-Isopropylmalate. alpha-Isopropylmalate <=> 2-Isopropylmaleate + H2O (R03968, EC 4.2.1.33). Catalysed by 3-isopropylmalate/(R)-2-methylmalate dehydratase large subunit: leuC (CRDC_00505); 3-isopropylmalate/(R)-2-methylmalate dehydratase small subunit: leuD (CRDC_00510). Then: (2R,3S)-3-Isopropylmalate <=> 2-Isopropylmaleate + H2O (R04001, EC 4.2.1.33). Catalysed by 3-isopropylmalate/(R)-2-methylmalate dehydratase large subunit: leuC; 3-isopropylmalate/(R)-2-methylmalate dehydratase small subunit: leuD.
Step 3: (2R,3S)-3-Isopropylmalate => 4-Methyl-2-oxopentanoate. (2R,3S)-3-Isopropylmalate + NAD+ <=> (2S)-2-Isopropyl-3-oxosuccinate + NADH + H+ (R04426, EC 1.1.1.85). Catalysed by 3-isopropylmalate dehydrogenase: leuB (CRDC_00515). Then: 4-Methyl-2-oxopentanoate + CO2 <=> (2S)-2-Isopropyl-3-oxosuccinate (R01652). Non-enzymatic.

Valine/isoleucine biosynthesis, pyruvate => valine / 2-oxobutanoate => isoleucine (module M00019, partly present)
Step 1: Pyruvate <=> (S)-2-Acetolactate. (S)-2-Acetolactate + CO2 <=> 2 Pyruvate (R00226, EC 2.2.1.6). Catalysed by acetolactate synthase I/II/III large subunit: ilvB (CRDC_00785).
Step 2: (S)-2-Acetolactate <=> 3-Hydroxy-3-methyl-2-oxobutanoic acid (R05071, EC 1.1.1.86). Catalysed by ketol-acid reductoisomerase: ilvC (CRDC_00775).
Step 3: 3-Hydroxy-3-methyl-2-oxobutanoic acid <=> (R)-2,3-Dihydroxy-3-methylbutanoate. (R)-2,3-Dihydroxy-3-methylbutanoate + NADP+ <=> 3-Hydroxy-3-methyl-2-oxobutanoic acid + NADPH + H+ (R04440, EC 1.1.1.86). Catalysed by ketol-acid reductoisomerase: ilvC.
Alternative to steps 2-3: (S)-2-Acetolactate => (R)-2,3-Dihydroxy-3-methylbutanoate. (R)-2,3-Dihydroxy-3-methylbutanoate + NADP+ <=> (S)-2-Acetolactate + NADPH + H+ (R04439, EC 1.1.1.86). Catalysed by ketol-acid reductoisomerase: ilvC.
Step 4: (R)-2,3-Dihydroxy-3-methylbutanoate <=> 3-Methyl-2-oxobutanoic acid. (R)-2,3-Dihydroxy-3-methylbutanoate <=> 3-Methyl-2-oxobutanoic acid + H2O (R04441, EC 4.2.1.9). Catalysed by dihydroxy-acid dehydratase: ilvD (CRDC_00160).
Step 5: 3-Methyl-2-oxobutanoic acid <=> L-Valine. L-Valine + 2-Oxoglutarate <=> 3-Methyl-2-oxobutanoic acid + L-Glutamate (R01214, EC 2.6.1.42). Catalysed by branched-chain amino acid aminotransferase: ilvE (CRDC_01020).
Step 6: New starting compound: 2-Oxobutanoate <=> (S)-2-Aceto-2-hydroxybutanoate. Pyruvate + 2-Oxobutanoate <=> (S)-2-Aceto-2-hydroxybutanoate + CO2 (R08648, EC 2.2.1.6). Catalysed by acetolactate synthase I/II/III large subunit: ilvB.
Step 7: (S)-2-Aceto-2-hydroxybutanoate <=> (R)-3-Hydroxy-3-methyl-2-oxopentanoate (R05069, EC 1.1.1.86). Catalysed by ketol-acid reductoisomerase: ilvC.
Step 8: (R)-3-Hydroxy-3-methyl-2-oxopentanoate <=> (R)-2,3-Dihydroxy-3-methylpentanoate. (R)-2,3-Dihydroxy-3-methylpentanoate + NADP+ <=> (R)-3-Hydroxy-3-methyl-2-oxopentanoate + NADPH + H+ (R05068, EC 1.1.1.86). Catalysed by ketol-acid reductoisomerase: ilvC.
Step 9: (R)-2,3-Dihydroxy-3-methylpentanoate <=> (S)-3-Methyl-2-oxopentanoic acid. (R)-2,3-Dihydroxy-3-methylpentanoate <=> (S)-3-Methyl-2-oxopentanoic acid + H2O (R05070, EC 4.2.1.9). Catalysed by dihydroxy-acid dehydratase: ilvD.
Step 10: (S)-3-Methyl-2-oxopentanoic acid <=> L-Isoleucine. L-Isoleucine + 2-Oxoglutarate <=> (S)-3-Methyl-2-oxopentanoic acid + L-Glutamate (R02199, EC 2.6.1.42). Catalysed by branched-chain amino acid aminotransferase: ilvE.

Histidine biosynthesis, PRPP => histidine (module M00026, partly present)
Step 1: 5-Phospho-alpha-D-ribose 1-diphosphate <=> 1-(5-Phospho-D-ribosyl)-ATP. 1-(5-Phospho-D-ribosyl)-ATP + Diphosphate <=> ATP + 5-Phospho-alpha-D-ribose 1-diphosphate (R01071, EC 2.4.2.17). Catalysed by ATP phosphoribosyltransferase: hisG (CRDC_00285).
Step 2: 1-(5-Phospho-D-ribosyl)-ATP <=> Phosphoribosyl-AMP. 1-(5-Phospho-D-ribosyl)-ATP + H2O <=> Phosphoribosyl-AMP + Diphosphate (R04035, EC 3.6.1.31). Catalysed by phosphoribosyl-ATP pyrophosphohydrolase: hisE (CRDC_00140).
Step 3: Phosphoribosyl-AMP <=> 5-(5-Phospho-D-ribosylaminoformimino)-1-(5-phosphoribosyl)-imidazole-4-carboxamide. Phosphoribosyl-AMP + H2O <=> 5-(5-Phospho-D-ribosylaminoformimino)-1-(5-phosphoribosyl)-imidazole-4-carboxamide (R04037, EC 3.5.4.19). Catalysed by phosphoribosyl-AMP cyclohydrolase: hisI (CRDC_00545).
Step 4: 5-(5-Phospho-D-ribosylaminoformimino)-1-(5-phosphoribosyl)-imidazole-4-carboxamide <=> N-(5'-Phospho-D-1'-ribulosylformimino)-5-amino-1-(5''-phospho-D-ribosyl)-4-imidazolecarboxamide (R04640, EC 5.3.1.16). Catalysed by phosphoribosylformimino-5-aminoimidazole carboxamide ribotide isomerase: hisA (CRDC_00385).
Step 5: N-(5'-Phospho-D-1'-ribulosylformimino)-5-amino-1-(5''-phospho-D-ribosyl)-4-imidazolecarboxamide <=> D-erythro-1-(Imidazol-4-yl)glycerol 3-phosphate. N-(5'-Phospho-D-1'-ribulosylformimino)-5-amino-1-(5''-phospho-D-ribosyl)-4-imidazolecarboxamide + L-Glutamine <=> D-erythro-1-(Imidazol-4-yl)glycerol 3-phosphate + 1-(5'-Phosphoribosyl)-5-amino-4-imidazolecarboxamide + L-Glutamate (R04558, EC 4.3.2.10). Catalysed by imidazole glycerol-phosphate synthase subunit HisF: hisF (CRDC_00380); imidazole glycerol-phosphate synthase subunit HisH: hisH (CRDC_00390).
Step 6: D-erythro-1-(Imidazol-4-yl)glycerol 3-phosphate <=> 3-(Imidazol-4-yl)-2-oxopropyl phosphate. D-erythro-1-(Imidazol-4-yl)glycerol 3-phosphate <=> 3-(Imidazol-4-yl)-2-oxopropyl phosphate + H2O (R03457, EC 4.2.1.19). Catalysed by imidazoleglycerol-phosphate dehydratase: hisB (CRDC_00395).
Step 7: 3-(Imidazol-4-yl)-2-oxopropyl phosphate <=> L-Histidinol phosphate. L-Histidinol phosphate + 2-Oxoglutarate <=> 3-(Imidazol-4-yl)-2-oxopropyl phosphate + L-Glutamate (R03243, EC 2.6.1.9). Catalysed by histidinol-phosphate aminotransferase: hisC (CRDC_00375).
Step 8: L-Histidinol phosphate <=> L-Histidinol. Reaction R03013. No gene is listed for this step.
Step 9: L-Histidinol <=> L-Histidinal. L-Histidinol + NAD+ <=> L-Histidinal + NADH + H+ (R03012, EC 1.1.1.23). Catalysed by histidinol dehydrogenase: hisD (CRDC_00290).
Step 10: L-Histidinal <=> L-Histidine. L-Histidinal + H2O + NAD+ <=> L-Histidine + NADH + H+ (R01163, EC 1.1.1.23). Catalysed by histidinol dehydrogenase: hisD.

Lysine biosynthesis, DAP aminotransferase pathway, aspartate => lysine (module M00527, partly present)
Step 1: L-Aspartate <=> 4-Phospho-L-aspartate. ATP + L-Aspartate <=> ADP + 4-Phospho-L-aspartate (R00480, EC 2.7.2.4). Catalysed by aspartate kinase: lysC (CRDC_00680).
Step 2: 4-Phospho-L-aspartate <=> L-Aspartate 4-semialdehyde. L-Aspartate 4-semialdehyde + Orthophosphate + NADP+ <=> 4-Phospho-L-aspartate + NADPH + H+ (R02291, EC 1.2.1.11). Catalysed by aspartate-semialdehyde dehydrogenase: CRDC_00520.
Step 3: L-Aspartate 4-semialdehyde <=> (2S,4S)-4-Hydroxy-2,3,4,5-tetrahydrodipicolinate. L-Aspartate 4-semialdehyde + Pyruvate <=> (2S,4S)-4-Hydroxy-2,3,4,5-tetrahydrodipicolinate + H2O (R10147, EC 4.3.3.7). Catalysed by 4-hydroxy-tetrahydrodipicolinate synthase: dapA (CRDC_00665).
Step 4: (2S,4S)-4-Hydroxy-2,3,4,5-tetrahydrodipicolinate <=> 2,3,4,5-Tetrahydrodipicolinate. 2,3,4,5-Tetrahydrodipicolinate + NAD+ + H2O <=> (2S,4S)-4-Hydroxy-2,3,4,5-tetrahydrodipicolinate + NADH + H+ (R04198, EC 1.17.1.8). Catalysed by 4-hydroxy-tetrahydrodipicolinate reductase: dapB (CRDC_00420). Alternatively: 2,3,4,5-Tetrahydrodipicolinate + NADP+ + H2O <=> (2S,4S)-4-Hydroxy-2,3,4,5-tetrahydrodipicolinate + NADPH + H+ (R04199, EC 1.17.1.8). Catalysed by 4-hydroxy-tetrahydrodipicolinate reductase: dapB.
Step 5: 2,3,4,5-Tetrahydrodipicolinate <=> LL-2,6-Diaminoheptanedioate. Reaction R07613. No gene is listed for this step.
Step 6: LL-2,6-Diaminoheptanedioate <=> meso-2,6-Diaminoheptanedioate (R02735, EC 5.1.1.7). Catalysed by diaminopimelate epimerase: dapF (CRDC_01045).
Step 7: meso-2,6-Diaminoheptanedioate <=> L-Lysine. meso-2,6-Diaminoheptanedioate <=> L-Lysine + CO2 (R00451, EC 4.1.1.20). Catalysed by diaminopimelate decarboxylase: lysA (CRDC_01040).

Shikimate pathway, phosphoenolpyruvate + erythrose-4P => chorismate (module M00022, partly present)
Step 1: Phosphoenolpyruvate + D-Erythrose 4-phosphate <=> 2-Dehydro-3-deoxy-D-arabino-heptonate 7-phosphate. Phosphoenolpyruvate + D-Erythrose 4-phosphate + H2O <=> 2-Dehydro-3-deoxy-D-arabino-heptonate 7-phosphate + Orthophosphate (R01826, EC 2.5.1.54). Catalysed by 3-deoxy-7-phosphoheptulonate synthase: CRDC_00600.
Step 2: 2-Dehydro-3-deoxy-D-arabino-heptonate 7-phosphate <=> 3-Dehydroquinate. 2-Dehydro-3-deoxy-D-arabino-heptonate 7-phosphate <=> 3-Dehydroquinate + Orthophosphate (R03083, EC 4.2.3.4). Catalysed by 3-dehydroquinate synthase: aroB (CRDC_00155).
Step 3: 3-Dehydroquinate <=> 3-Dehydroshikimate. 3-Dehydroquinate <=> 3-Dehydroshikimate + H2O (R03084, EC 4.2.1.10). Catalysed by 3-dehydroquinate dehydratase II: aroQ (CRDC_00070).
Step 4: 3-Dehydroshikimate <=> Shikimate. Reaction R02413. No gene is listed for this step.
Step 5: Shikimate <=> Shikimate 3-phosphate. ATP + Shikimate <=> ADP + Shikimate 3-phosphate (R02412, EC 2.7.1.71). Catalysed by shikimate kinase: CRDC_00150.
Step 6: Shikimate 3-phosphate <=> 5-O-(1-Carboxyvinyl)-3-phosphoshikimate. Phosphoenolpyruvate + Shikimate 3-phosphate <=> Orthophosphate + 5-O-(1-Carboxyvinyl)-3-phosphoshikimate (R03460, EC 2.5.1.19). Catalysed by 3-phosphoshikimate 1-carboxyvinyltransferase: CRDC_00315.
Step 7: 5-O-(1-Carboxyvinyl)-3-phosphoshikimate <=> Chorismate. 5-O-(1-Carboxyvinyl)-3-phosphoshikimate <=> Chorismate + Orthophosphate (R01714, EC 4.2.3.5). Catalysed by chorismate synthase: aroC (CRDC_00500).

Threonine biosynthesis, aspartate => homoserine => threonine (module M00018, partly present)
Step 1: L-Aspartate <=> 4-Phospho-L-aspartate. Reaction R00480 (lysC), as in step 1 of module M00527.
Step 2: 4-Phospho-L-aspartate <=> L-Aspartate 4-semialdehyde. Reaction R02291 (CRDC_00520), as in step 2 of module M00527.
Step 3: L-Aspartate 4-semialdehyde <=> L-Homoserine. L-Homoserine + NAD+ <=> L-Aspartate 4-semialdehyde + NADH + H+ (R01773, EC 1.1.1.3). Catalysed by homoserine dehydrogenase: CRDC_00755. Alternatively: L-Homoserine + NADP+ <=> L-Aspartate 4-semialdehyde + NADPH + H+ (R01775, EC 1.1.1.3). Catalysed by homoserine dehydrogenase: CRDC_00755.
Step 4: L-Homoserine <=> O-Phospho-L-homoserine. Reaction R01771. No gene is listed for this step.
Step 5: O-Phospho-L-homoserine <=> L-Threonine. O-Phospho-L-homoserine + H2O <=> L-Threonine + Orthophosphate (R01466, EC 4.2.3.1). Catalysed by threonine synthase: thrC (CRDC_00750).

Ornithine-ammonia cycle (module M00978, partly present)
Step 1: Ammonia <=> L-Glutamine. Reaction R00253. No gene is listed for this step.
Step 2: L-Glutamine <=> Carbamoyl phosphate. 2 ATP + L-Glutamine + HCO3- + H2O <=> 2 ADP + Orthophosphate + L-Glutamate + Carbamoyl phosphate (R00575, EC 6.3.5.5). Catalysed by carbamoyl-phosphate synthase large subunit: carB (CRDC_00435); carbamoyl-phosphate synthase small subunit: carAc (CRDC_00430).
Step 3: Carbamoyl phosphate <=> L-Citrulline. Carbamoyl phosphate + L-Ornithine <=> Orthophosphate + L-Citrulline (R01398, EC 2.1.3.3). Catalysed by ornithine carbamoyltransferase: CRDC_00060.
Step 4: L-Citrulline <=> N-(L-Arginino)succinate. ATP + L-Citrulline + L-Aspartate <=> AMP + Diphosphate + N-(L-Arginino)succinate (R01954, EC 6.3.4.5). Catalysed by argininosuccinate synthase: argG (CRDC_00660).
Step 5: N-(L-Arginino)succinate <=> L-Arginine. N-(L-Arginino)succinate <=> Fumarate + L-Arginine (R01086, EC 4.3.2.1). Catalysed by argininosuccinate lyase: argH (CRDC_01035).
Step 6: L-Arginine <=> CO2 + Ammonia. Reaction R13308. No gene is listed for this step.

Further reactions
L-Glutamate <=> L-Glutamyl-tRNA(Glu). tRNA(Glu) + L-Glutamate + ATP <=> L-Glutamyl-tRNA(Glu) + Diphosphate + AMP (R05578, EC 6.1.1.17). Catalysed by glutamyl-tRNA synthetase: gltX (CRDC_00645).
Glycine <=> L-Serine. 5,10-Methylenetetrahydrofolate + Glycine + H2O <=> Tetrahydrofolate + L-Serine (R00945, EC 2.1.2.1). Catalysed by glycine hydroxymethyltransferase: glyA (CRDC_00170).
Indoleglycerol phosphate <=> Indole. Indoleglycerol phosphate <=> Indole + D-Glyceraldehyde 3-phosphate (R02340, EC 4.2.1.20). Catalysed by tryptophan synthase alpha chain: trpA; tryptophan synthase beta chain: trpB.
Chorismate <=> Prephenate (R01715, EC 5.4.99.5). Catalysed by chorismate mutase / prephenate dehydratase: CRDC_00310.
Prephenate <=> Phenylpyruvate. Prephenate <=> Phenylpyruvate + H2O + CO2 (R01373, EC 4.2.1.51). Catalysed by chorismate mutase / prephenate dehydratase: CRDC_00310.
Phenylpyruvate <=> L-Phenylalanine. L-Phenylalanine + 2-Oxoglutarate <=> Phenylpyruvate + L-Glutamate (R00694, EC 2.6.1.9). Catalysed by histidinol-phosphate aminotransferase: hisC.
L-Arogenate <=> L-Phenylalanine. L-Arogenate <=> L-Phenylalanine + H2O + CO2 (R00691, EC 4.2.1.51). Catalysed by chorismate mutase / prephenate dehydratase: CRDC_00310.
L-Tyrosine <=> 3-(4-Hydroxyphenyl)pyruvate. L-Tyrosine + 2-Oxoglutarate <=> 3-(4-Hydroxyphenyl)pyruvate + L-Glutamate (R00734, EC 2.6.1.9). Catalysed by histidinol-phosphate aminotransferase: hisC.
2-(2'-Methylthio)ethylmalic acid <=> 3-(2'-Methylthio)ethylmalic acid (R08620, EC 4.2.1.170). Catalysed by 3-isopropylmalate/(R)-2-methylmalate dehydratase large subunit: leuC.
2-Oxo-5-methylthiopentanoic acid <=> Homomethionine. 2-Oxo-5-methylthiopentanoic acid + L-Amino acid <=> Homomethionine + 2-Oxo acid (R08622, EC 2.6.1.-). Catalysed by branched-chain amino acid aminotransferase: ilvE.
L-Homocysteine <=> L-Methionine. 5-Methyltetrahydropteroyltri-L-glutamate + L-Homocysteine <=> Tetrahydropteroyltri-L-glutamate + L-Methionine (R04405, EC 2.1.1.14). Catalysed by 5-methyltetrahydropteroyltriglutamate--homocysteine methyltransferase: metE (CRDC_00135).
Ammonia <=> L-Glutamine. L-Glutamine + H2O <=> L-Glutamate + Ammonia (R00256, EC 6.3.5.5). Catalysed by carbamoyl-phosphate synthase large subunit: carB; carbamoyl-phosphate synthase small subunit: carAc.
L-Proline <=> (S)-1-Pyrroline-5-carboxylate. L-Proline + Quinone <=> (S)-1-Pyrroline-5-carboxylate + Hydroquinone (R01253, EC 1.5.5.2). Catalysed by RHH-type transcriptional regulator, proline utilization regulon repressor / proline dehydrogenase / delta 1-pyrroline-5-carboxylate dehydrogenase: CRDC_00490.
D-Ribulose 5-phosphate <=> D-Xylulose 5-phosphate (R01529, EC 5.1.3.1). Catalysed by ribulose-phosphate 3-epimerase: CRDC_00485.
D-Glyceraldehyde 3-phosphate + D-Fructose 6-phosphate <=> D-Erythrose 4-phosphate + D-Xylulose 5-phosphate. D-Fructose 6-phosphate + D-Glyceraldehyde 3-phosphate <=> D-Erythrose 4-phosphate + D-Xylulose 5-phosphate (R01067, EC 2.2.1.1). Catalysed by transketolase: CRDC_00075.
D-Glyceraldehyde 3-phosphate + Sedoheptulose 7-phosphate <=> D-Xylulose 5-phosphate + D-Ribose 5-phosphate. Sedoheptulose 7-phosphate + D-Glyceraldehyde 3-phosphate <=> D-Ribose 5-phosphate + D-Xylulose 5-phosphate (R01641, EC 2.2.1.1). Catalysed by transketolase: CRDC_00075.
D-Ribose 5-phosphate <=> 5-Phospho-alpha-D-ribose 1-diphosphate. ATP + D-Ribose 5-phosphate <=> AMP + 5-Phospho-alpha-D-ribose 1-diphosphate (R01049, EC 2.7.6.1). Catalysed by ribose-phosphate pyrophosphokinase: CRDC_00260.
D-Glyceraldehyde 3-phosphate + Sedoheptulose 7-phosphate <=> D-Erythrose 4-phosphate + D-Fructose 6-phosphate. Sedoheptulose 7-phosphate + D-Glyceraldehyde 3-phosphate <=> D-Erythrose 4-phosphate + D-Fructose 6-phosphate (R08575, EC 2.2.1.2). Catalysed by transaldolase: CRDC_00705.
Indole <=> L-Tryptophan. L-Serine + Indole <=> L-Tryptophan + H2O (R00674, EC 4.2.1.20). Catalysed by tryptophan synthase alpha chain: trpA; tryptophan synthase beta chain: trpB.
(S)-Malate <=> Oxaloacetate. (S)-Malate + Quinone <=> Oxaloacetate + Hydroquinone (R00361, EC 1.1.5.4). Catalysed by malate dehydrogenase (quinone): CRDC_00675.
6-Phospho-D-gluconate <=> D-Ribulose 5-phosphate. 6-Phospho-D-gluconate + NADP+ <=> D-Ribulose 5-phosphate + CO2 + NADPH + H+ (R01528, EC 1.1.1.44). Catalysed by 6-phosphogluconate dehydrogenase: CRDC_00225.
6-Phospho-D-gluconate <=> D-Ribulose 5-phosphate. 6-Phospho-D-gluconate + NAD+ <=> D-Ribulose 5-phosphate + CO2 + NADH + H+ (R10221, EC 1.1.1.343). Catalysed by 6-phosphogluconate dehydrogenase: CRDC_00225.
Succinate <=> Succinyl-CoA. ATP + Succinate + CoA <=> ADP + Orthophosphate + Succinyl-CoA (R00405, EC 6.2.1.5). Catalysed by succinyl-CoA synthetase alpha subunit: sucD (CRDC_00635); succinyl-CoA synthetase beta subunit: sucC (CRDC_00640).
Aminofructose 6-phosphate <=> Iminoerythrose 4-phosphate. Aminofructose 6-phosphate + D-Ribose 5-phosphate <=> Iminoerythrose 4-phosphate + Sedoheptulose 7-phosphate (R06590, EC 2.2.1.1). Catalysed by transketolase: CRDC_00075.
L-Leucine <=> 4-Methyl-2-oxopentanoate. L-Leucine + 2-Oxoglutarate <=> 4-Methyl-2-oxopentanoate + L-Glutamate (R01090, EC 2.6.1.42). Catalysed by branched-chain amino acid aminotransferase: ilvE.

Modules complete in this genome
Tryptophan biosynthesis, chorismate => tryptophan (M00023)
Leucine biosynthesis, 2-oxoisovalerate => 2-oxoisocaproate (M00432)
